test (arendma/Crekapp): Cysteine and methionine metabolism
Organism: an organism or community that the file does not name
33 reactions and 12 genes.

1. 3-sulfinopyruvate hydrolase (spontaneous), chloroplast (3SPYRSPh), EC 3.13.1
   3-Sulfinopyruvate + H2O → HSO3- + Pyruvate  (chloroplast)

2. 3-sulfinopyruvate hydrolase (spontaneous), mitochondria (3SPYRSPm), EC 3.13.1
   3-Sulfinopyruvate + H2O → HSO3- + Pyruvate  (mitochondria)

3. 3-Mercaptopyruvate:sulfite sulfurtransferase (MERCPPYRST), EC 2.8.1.2
   HSO3- + Mercaptopyruvate → Pyruvate + Thiosulfate  (mitochondria)
   Genes: A0A2K3D1J4

4. 3-Mercaptopyruvate:sulfite sulfurtransferase (reversible) (MERCPPYRST_REV), EC 2.8.1.2
   Pyruvate + Thiosulfate → HSO3- + Mercaptopyruvate  (mitochondria)
   Genes: A0A2K3D1J4

5. L-Cysteine:2-oxoglutarate aminotransferase (reversible) (arm) (arm_CYSTAm_REV)
   L-Glutamate + Mercaptopyruvate → pmet_CYSTAm_REV  (mitochondria)
   Genes: A8I263 or A8J129 or A0A2K3DMH6 or A0A2K3E3U1

6. L-Cysteine:2-oxoglutarate aminotransferase (reversible) (No1) (CYSTAm_REVNo1)
   4.1459e-07 prot_A8I263 [cytosol] + pmet_CYSTAm_REV [mitochondria] → 2-Oxoglutarate [mitochondria] + L-Cysteine [mitochondria]
   Genes: A8I263

7. L-Cysteine:2-oxoglutarate aminotransferase (arm) (arm_CYSTAm)
   2-Oxoglutarate + L-Cysteine → pmet_CYSTAm  (mitochondria)
   Genes: A8I263 or A8J129 or A0A2K3DMH6 or A0A2K3E3U1

8. L-Cysteine:2-oxoglutarate aminotransferase (No1) (CYSTAmNo1)
   1.2801e-06 prot_A8I263 [cytosol] + pmet_CYSTAm [mitochondria] → L-Glutamate [mitochondria] + Mercaptopyruvate [mitochondria]
   Genes: A8I263

9. L-Cysteine:2-oxoglutarate aminotransferase (No2) (CYSTAmNo2)
   1.2801e-06 prot_A8J129 [cytosol] + pmet_CYSTAm [mitochondria] → L-Glutamate [mitochondria] + Mercaptopyruvate [mitochondria]
   Genes: A8J129

10. L-Cysteine:2-oxoglutarate aminotransferase (No3) (CYSTAmNo3)
   1.2801e-06 prot_A0A2K3DMH6 [cytosol] + pmet_CYSTAm [mitochondria] → L-Glutamate [mitochondria] + Mercaptopyruvate [mitochondria]
   Genes: A0A2K3DMH6

11. L-Cysteine:2-oxoglutarate aminotransferase (No4) (CYSTAmNo4)
   1.2801e-06 prot_A0A2K3E3U1 [cytosol] + pmet_CYSTAm [mitochondria] → L-Glutamate [mitochondria] + Mercaptopyruvate [mitochondria]
   Genes: A0A2K3E3U1

12. L-Cysteine:2-oxoglutarate aminotransferase (reversible) (No2) (CYSTAm_REVNo2)
   4.1459e-07 prot_A8J129 [cytosol] + pmet_CYSTAm_REV [mitochondria] → 2-Oxoglutarate [mitochondria] + L-Cysteine [mitochondria]
   Genes: A8J129

13. L-Cysteine:2-oxoglutarate aminotransferase (reversible) (No3) (CYSTAm_REVNo3)
   4.1459e-07 prot_A0A2K3DMH6 [cytosol] + pmet_CYSTAm_REV [mitochondria] → 2-Oxoglutarate [mitochondria] + L-Cysteine [mitochondria]
   Genes: A0A2K3DMH6

14. L-Cysteine:2-oxoglutarate aminotransferase (reversible) (No4) (CYSTAm_REVNo4)
   4.1459e-07 prot_A0A2K3E3U1 [cytosol] + pmet_CYSTAm_REV [mitochondria] → 2-Oxoglutarate [mitochondria] + L-Cysteine [mitochondria]
   Genes: A0A2K3E3U1

15. O3-Acetyl-L-serine acetate-lyase (adding hydrogen sulfide), mitochondria (arm) (arm_ACSERSULLm)
   O-Acetyl-L-serine + Thiosulfate → pmet_ACSERSULLm  (mitochondria)
   Genes: A8ISA9 or A0A2K3DX63 or A0A2K3DH20

16. O3-Acetyl-L-serine acetate-lyase (adding hydrogen sulfide), mitochondria (No1) (ACSERSULLmNo1)
   1.1973e-06 prot_A8ISA9 [cytosol] + pmet_ACSERSULLm [mitochondria] → Acetate [mitochondria] + H+ [mitochondria] + S-Sulfo-L-cysteine [mitochondria]
   Genes: A8ISA9

17. O3-Acetyl-L-serine acetate-lyase (adding hydrogen sulfide), mitochondria (No2) (ACSERSULLmNo2)
   1.1973e-06 prot_A0A2K3DX63 [cytosol] + pmet_ACSERSULLm [mitochondria] → Acetate [mitochondria] + H+ [mitochondria] + S-Sulfo-L-cysteine [mitochondria]
   Genes: A0A2K3DX63

18. O3-Acetyl-L-serine acetate-lyase (adding hydrogen sulfide), mitochondria (No3) (ACSERSULLmNo3)
   1.1973e-06 prot_A0A2K3DH20 [cytosol] + pmet_ACSERSULLm [mitochondria] → Acetate [mitochondria] + H+ [mitochondria] + S-Sulfo-L-cysteine [mitochondria]
   Genes: A0A2K3DH20

19. D-cysteine sulfide-lyase (deaminating; pyruvate-forming), mitochondria (CSLm), EC 4.4.1.15
   D-Cysteine + H2O → H+ + Hydrogen sulfide + Ammonium + Pyruvate  (mitochondria)
   Genes: A0A2K3DIX1 or A0A2K3DIY1

20. D-cysteine sulfide-lyase (deaminating; pyruvate-forming), chloroplast (CSLh), EC 4.4.1.15
   D-Cysteine + H2O → H+ + Hydrogen sulfide + Ammonium + Pyruvate  (chloroplast)
   Genes: A0A2K3DIX1 or A0A2K3DIY1

21. O-succinyl-L-homoserine succinate-lyase (adding hydrogen sulfide) (No1) (SHSL2hNo1)
   Hydrogen sulfide [chloroplast] + O-Succinyl-L-homoserine [chloroplast] + 2.2957e-06 prot_A8J355 [cytosol] → L-Homocysteine [chloroplast] + Succinate [chloroplast]
   Genes: A8J355

22. O3-Acetyl-L-serine acetate-lyase (adding hydrogen sulfide), cytosol (arm) (arm_ACSERSULL)
   O-Acetyl-L-serine + Thiosulfate → pmet_ACSERSULL  (cytosol)
   Genes: A8JFA4 or A8ISA9 or A0A2K3DX63 or A0A2K3DH20 or A8J355

23. O3-Acetyl-L-serine acetate-lyase (adding hydrogen sulfide), cytosol (No1) (ACSERSULLNo1)
   pmet_ACSERSULL + 1.1973e-06 prot_A8JFA4 → Acetate + H+ + S-Sulfo-L-cysteine  (cytosol)
   Genes: A8JFA4

24. O3-Acetyl-L-serine acetate-lyase (adding hydrogen sulfide), cytosol (No2) (ACSERSULLNo2)
   pmet_ACSERSULL + 1.1973e-06 prot_A8ISA9 → Acetate + H+ + S-Sulfo-L-cysteine  (cytosol)
   Genes: A8ISA9

25. O3-Acetyl-L-serine acetate-lyase (adding hydrogen sulfide), cytosol (No3) (ACSERSULLNo3)
   pmet_ACSERSULL + 1.1973e-06 prot_A0A2K3DX63 → Acetate + H+ + S-Sulfo-L-cysteine  (cytosol)
   Genes: A0A2K3DX63

26. O3-Acetyl-L-serine acetate-lyase (adding hydrogen sulfide), cytosol (No4) (ACSERSULLNo4)
   pmet_ACSERSULL + 1.1973e-06 prot_A0A2K3DH20 → Acetate + H+ + S-Sulfo-L-cysteine  (cytosol)
   Genes: A0A2K3DH20

27. O3-Acetyl-L-serine acetate-lyase (adding hydrogen sulfide), cytosol (No5) (ACSERSULLNo5)
   pmet_ACSERSULL + 1.1973e-06 prot_A8J355 → Acetate + H+ + S-Sulfo-L-cysteine  (cytosol)
   Genes: A8J355

28. O3-Acetyl-L-serine acetate-lyase (adding hydrogen sulfide), chloroplast (arm) (arm_ACSERSULLh)
   O-Acetyl-L-serine + Thiosulfate → pmet_ACSERSULLh  (chloroplast)
   Genes: A8ISA9 or A0A2K3DX63 or A8J355

29. O3-Acetyl-L-serine acetate-lyase (adding hydrogen sulfide), chloroplast (No1) (ACSERSULLhNo1)
   1.1973e-06 prot_A8ISA9 [cytosol] + pmet_ACSERSULLh [chloroplast] → Acetate [chloroplast] + H+ [chloroplast] + S-Sulfo-L-cysteine [chloroplast]
   Genes: A8ISA9

30. O3-Acetyl-L-serine acetate-lyase (adding hydrogen sulfide), chloroplast (No2) (ACSERSULLhNo2)
   1.1973e-06 prot_A0A2K3DX63 [cytosol] + pmet_ACSERSULLh [chloroplast] → Acetate [chloroplast] + H+ [chloroplast] + S-Sulfo-L-cysteine [chloroplast]
   Genes: A0A2K3DX63

31. O3-Acetyl-L-serine acetate-lyase (adding hydrogen sulfide), chloroplast (No3) (ACSERSULLhNo3)
   1.1973e-06 prot_A8J355 [cytosol] + pmet_ACSERSULLh [chloroplast] → Acetate [chloroplast] + H+ [chloroplast] + S-Sulfo-L-cysteine [chloroplast]
   Genes: A8J355

32. O-Succinyl-L-homoserine succinate-lyase (adding cysteine) (No1) (SHSL1hNo1)
   L-Cysteine [chloroplast] + O-Succinyl-L-homoserine [chloroplast] + 2.2957e-06 prot_A8J355 [cytosol] → L-Cystathionine [chloroplast] + H+ [chloroplast] + Succinate [chloroplast]
   Genes: A8J355

33. O-Succinyl-L-homoserine succinate-lyase (deaminating;2-oxobutanoate-forming) (No1) (SHSL4hNo1)
   H2O [chloroplast] + O-Succinyl-L-homoserine [chloroplast] + 2.2957e-06 prot_A8J355 [cytosol] → 2-Oxobutanoate [chloroplast] + H+ [chloroplast] + Ammonium [chloroplast] + Succinate [chloroplast]
   Genes: A8J355

Genes: A0A2K3D1J4, A0A2K3DIX1, A0A2K3DIY1, A8I263, A8J129, A0A2K3DMH6, A0A2K3E3U1, A8JFA4, A8ISA9, A0A2K3DX63, A0A2K3DH20, A8J355